One subsystem of AGORA2 Streptococcus agalactiae STIR CD 28, a genome-scale metabolic model of Streptococcus agalactiae STIR CD 28, version 2.01: 4 reactions and 8 genes.

1. Adenine Phosphoribosyltransferase, EC 2.4.2.7, 2.4.2.8
   Adenine + 5-Phospho-alpha-D-ribose 1-diphosphate -> AMP + Diphosphate  (cytosol)
   Genes: WP_000365344.1 or SAG0132_RS114230

2. Guanine Phosphoribosyltransferase, EC 2.4.2.22, 2.4.2.7, 2.4.2.8
   Guanine + 5-Phospho-alpha-D-ribose 1-diphosphate -> GMP + Diphosphate  (cytosol)
   Genes: hpt or SAG0132_RS119465

3. Hypoxanthine Phosphoribosyltransferase (Hypoxanthine), EC 2.4.2.8
   Hypoxanthine + 5-Phospho-alpha-D-ribose 1-diphosphate -> IMP + Diphosphate  (cytosol)
   Genes: hpt or SAG0132_RS119465

4. uracil phosphoribosyltransferase, EC 2.4.2.9
   5-Phospho-alpha-D-ribose 1-diphosphate + uracil -> Diphosphate + UMP  (cytosol)
   Genes: SAG0132_RS113755 and (upp or SAG0132_RS119525 or QOR44_RS02145 or SAG0132_RS113755)

Genes: WP_000365344.1, SAG0132_RS114230, hpt, SAG0132_RS119465, SAG0132_RS113755, upp, SAG0132_RS119525, QOR44_RS02145

Subsystem: Nucleotide salvage pathway